One subsystem of iATCC19606 (hzauzqy/Exogenous-Nutrients), a genome-scale metabolic model of an organism or community that the file does not name: 4 reactions and 3 genes.

- 3-Oxopropanoate + NAD+ + CoA -> Acetyl-CoA + NADH + CO2 + H+ in the cytoplasm. 3-Oxopropanoate:NAD+ oxidoreductase (decarboxylating, CoA-acetylating) (EC 1.2.1.18, 1.2.1.27), encoded by COBRAProtein183 or COBRAProtein182.
- H2O + Inositol 1-phosphate <-> Orthophosphate + myo-Inositol in the cytoplasm. 1D-myo-inositol 1-phosphate phosphohydrolase (EC 3.1.3.25), encoded by COBRAProtein43.
- H2O + myo-Inositol 4-phosphate <-> Orthophosphate + myo-Inositol in the cytoplasm. 1D-myo-inositol 4-phosphate phosphohydrolase (EC 3.1.3.25), encoded by COBRAProtein43.
- H2O + 1D-myo-Inositol 3-phosphate <-> Orthophosphate + myo-Inositol in the cytoplasm. 1D-myo-inositol 3-phosphate phosphohydrolase (EC 3.1.3.25), encoded by COBRAProtein43.

Subsystem: Inositol phosphate metabolism